A KEGG organism pathway
Organism: Bifidobacterium longum subsp. infantis ATCC 15697 (JGI) (Prokaryotes > Bacteria > Actinomycetota > Bifidobacterium)
Derived from the reference map by orthology, which does not show that the pathway is active here.

## Reactions
  L-Selenocysteine => L-Alanine + Hydrogen selenide. L-Selenocysteine + Reduced acceptor <=> Hydrogen selenide + L-Alanine + Acceptor (R03599, EC 4.4.1.16). Catalysed by cysteine desulfurase / selenocysteine lyase: Blon_1591.
  L-Selenocysteine => L-Selenocystathionine. O-Phosphorylhomoserine + L-Selenocysteine <=> L-Selenocystathionine + Orthophosphate (R04944, EC 2.5.1.48). Catalysed by cystathionine gamma-synthase: Blon_2003.
  L-Selenocystathionine => Selenohomocysteine. L-Selenocystathionine + H2O <=> Selenohomocysteine + Ammonia + Pyruvate (R04941, EC 4.4.1.13). Catalysed by cysteine-S-conjugate beta-lyase: Blon_0748; cysteine-S-conjugate beta-lyase: Blon_0652, Blon_2320.
  Selenohomocysteine => L-Selenomethionine. Selenohomocysteine + 5-Methyltetrahydropteroyltri-L-glutamate <=> L-Selenomethionine + Tetrahydropteroyltri-L-glutamate (R09365, EC 2.1.1.14). Catalysed by 5-methyltetrahydropteroyltriglutamate--homocysteine methyltransferase: Blon_1455.
  L-Selenomethionine => Selenomethionyl-tRNA(Met). ATP + L-Selenomethionine + tRNA(Met) <=> AMP + Diphosphate + Selenomethionyl-tRNA(Met) (R04773, EC 6.1.1.10). Catalysed by methionyl-tRNA synthetase: Blon_2426.
  L-Selenocysteine => L-Selenocystathionine. O-Succinyl-L-homoserine + L-Selenocysteine <=> L-Selenocystathionine + Succinate (R04946, EC 2.5.1.48). Catalysed by cystathionine gamma-synthase: Blon_2003.
  Selenite => Hydrogen selenide. Hydrogen selenide + 3 NADP+ + 3 H2O <=> Selenite + 3 NADPH + 5 H+ (R03596, EC 1.8.1.9). Catalysed by thioredoxin reductase (NADPH): Blon_0036, Blon_2491.
  Methylselenic acid => Methaneselenol. 2 NADPH + 2 H+ + Methylselenic acid <=> 2 NADP+ + 2 H2O + Methaneselenol (R09372, EC 1.8.1.9). Catalysed by thioredoxin reductase (NADPH): Blon_0036, Blon_2491.

Name of this pathway: Selenocompound metabolism - Bifidobacterium longum subsp. infantis ATCC 15697 (JGI)
KEGG pathway bln00450
Class: Metabolism > Metabolism of other amino acids
